# Fatty acid biosynthesis - Pseudomonas oryzihabitans USDA-ARS-USMARC-56511
KEGG pathway por00061
Organism: Pseudomonas oryzihabitans USDA-ARS-USMARC-56511 (Prokaryotes > Bacteria > other Gammaproteobacteria > Pseudomonas)
Projected from a reference pathway through KEGG orthologs, so not all of it need apply to this organism.
Class: Metabolism > Lipid metabolism

[Fatty acid biosynthesis, elongation (module M00083, complete in this genome)]
Step 1: Acetyl-[acyl-carrier protein] + Malonyl-[acyl-carrier protein] => Acetoacetyl-[acp]. Acetyl-[acyl-carrier protein] + Malonyl-[acyl-carrier protein] <=> Acetoacetyl-[acp] + CO2 + Acyl-carrier protein (R04355, EC 2.3.1.179, 2.3.1.41). Catalysed by 3-oxoacyl-[acyl-carrier-protein] synthase I: APT59_15315, APT59_19060; 3-oxoacyl-[acyl-carrier-protein] synthase II: APT59_15830, APT59_19075.
Step 2: Acetoacetyl-[acp] <=> (3R)-3-Hydroxybutanoyl-[acyl-carrier protein]. (3R)-3-Hydroxybutanoyl-[acyl-carrier protein] + NADP+ <=> Acetoacetyl-[acp] + NADPH + H+ (R04533, EC 1.1.1.100). Catalysed by 3-oxoacyl-[acyl-carrier protein] reductase: APT59_09340, APT59_10725, APT59_14905, APT59_15365, fabG (APT59_15840), APT59_18735, fabG (APT59_19070).
Step 3: (3R)-3-Hydroxybutanoyl-[acyl-carrier protein] <=> But-2-enoyl-[acyl-carrier protein]. (3R)-3-Hydroxybutanoyl-[acyl-carrier protein] <=> But-2-enoyl-[acyl-carrier protein] + H2O (R04428, EC 4.2.1.59). Catalysed by 3-hydroxyacyl-[acyl-carrier protein] dehydratase / trans-2-decenoyl-[acyl-carrier protein] isomerase: APT59_15310; 3-hydroxyacyl-[acyl-carrier-protein] dehydratase: APT59_06175.
Step 4: But-2-enoyl-[acyl-carrier protein] <=> Butyryl-[acp]. Butyryl-[acp] + NAD+ <=> But-2-enoyl-[acyl-carrier protein] + NADH + H+ (R04429, EC 1.3.1.9). Catalysed by enoyl-[acyl-carrier protein] reductase I: APT59_10940. Alternatively: Butyryl-[acp] + NADP+ <=> But-2-enoyl-[acyl-carrier protein] + NADPH + H+ (R04430, EC 1.3.1.10). Catalysed by enoyl-[acyl-carrier protein] reductase I: APT59_10940.
Step 5: Butyryl-[acp] + Malonyl-[acyl-carrier protein] => 3-Oxohexanoyl-[acp]. Butyryl-[acp] + Malonyl-[acyl-carrier protein] <=> 3-Oxohexanoyl-[acp] + CO2 + Acyl-carrier protein (R04952, EC 2.3.1.179, 2.3.1.41). Catalysed by 3-oxoacyl-[acyl-carrier-protein] synthase I: APT59_15315, APT59_19060; 3-oxoacyl-[acyl-carrier-protein] synthase II: APT59_15830, APT59_19075.
Step 6: 3-Oxohexanoyl-[acp] <=> (3R)-3-Hydroxyhexanoyl-[acyl-carrier protein]. (3R)-3-Hydroxyhexanoyl-[acyl-carrier protein] + NADP+ <=> 3-Oxohexanoyl-[acp] + NADPH + H+ (R04953, EC 1.1.1.100). Catalysed by 3-oxoacyl-[acyl-carrier protein] reductase: APT59_09340, APT59_10725, APT59_14905, APT59_15365, fabG, APT59_18735.
Step 7: (3R)-3-Hydroxyhexanoyl-[acyl-carrier protein] <=> trans-Hex-2-enoyl-[acp]. (3R)-3-Hydroxyhexanoyl-[acyl-carrier protein] <=> trans-Hex-2-enoyl-[acp] + H2O (R04954, EC 4.2.1.59). Catalysed by 3-hydroxyacyl-[acyl-carrier protein] dehydratase / trans-2-decenoyl-[acyl-carrier protein] isomerase: APT59_15310; 3-hydroxyacyl-[acyl-carrier-protein] dehydratase: APT59_06175.
Step 8: trans-Hex-2-enoyl-[acp] <=> Hexanoyl-[acp]. Hexanoyl-[acp] + NAD+ <=> trans-Hex-2-enoyl-[acp] + NADH + H+ (R04955, EC 1.3.1.9). Catalysed by enoyl-[acyl-carrier protein] reductase I: APT59_10940. Alternatively: Hexanoyl-[acp] + NADP+ <=> trans-Hex-2-enoyl-[acp] + NADPH + H+ (R04956, EC 1.3.1.10). Catalysed by enoyl-[acyl-carrier protein] reductase I: APT59_10940.
Step 9: Hexanoyl-[acp] + Malonyl-[acyl-carrier protein] => 3-Oxooctanoyl-[acp]. Hexanoyl-[acp] + Malonyl-[acyl-carrier protein] <=> 3-Oxooctanoyl-[acp] + CO2 + Acyl-carrier protein (R04957, EC 2.3.1.179, 2.3.1.41). Catalysed by 3-oxoacyl-[acyl-carrier-protein] synthase I: APT59_15315, APT59_19060; 3-oxoacyl-[acyl-carrier-protein] synthase II: APT59_15830, APT59_19075.
Step 10: 3-Oxooctanoyl-[acp] <=> (3R)-3-Hydroxyoctanoyl-[acyl-carrier protein]. (3R)-3-Hydroxyoctanoyl-[acyl-carrier protein] + NADP+ <=> 3-Oxooctanoyl-[acp] + NADPH + H+ (R04536, EC 1.1.1.100). Catalysed by 3-oxoacyl-[acyl-carrier protein] reductase: APT59_09340, APT59_10725, APT59_14905, APT59_15365, fabG, APT59_18735.
Step 11: (3R)-3-Hydroxyoctanoyl-[acyl-carrier protein] <=> trans-Oct-2-enoyl-[acp]. (3R)-3-Hydroxyoctanoyl-[acyl-carrier protein] <=> trans-Oct-2-enoyl-[acp] + H2O (R04537, EC 4.2.1.59). Catalysed by 3-hydroxyacyl-[acyl-carrier protein] dehydratase / trans-2-decenoyl-[acyl-carrier protein] isomerase: APT59_15310; 3-hydroxyacyl-[acyl-carrier-protein] dehydratase: APT59_06175.
Step 12: trans-Oct-2-enoyl-[acp] <=> Octanoyl-[acp]. Octanoyl-[acp] + NAD+ <=> trans-Oct-2-enoyl-[acp] + NADH + H+ (R04958, EC 1.3.1.9). Catalysed by enoyl-[acyl-carrier protein] reductase I: APT59_10940. Alternatively: Octanoyl-[acp] + NADP+ <=> trans-Oct-2-enoyl-[acp] + NADPH + H+ (R04959, EC 1.3.1.10). Catalysed by enoyl-[acyl-carrier protein] reductase I: APT59_10940.
Step 13: Octanoyl-[acp] + Malonyl-[acyl-carrier protein] => 3-Oxodecanoyl-[acp]. Octanoyl-[acp] + Malonyl-[acyl-carrier protein] <=> 3-Oxodecanoyl-[acp] + CO2 + Acyl-carrier protein (R04960, EC 2.3.1.179, 2.3.1.41). Catalysed by 3-oxoacyl-[acyl-carrier-protein] synthase I: APT59_15315, APT59_19060; 3-oxoacyl-[acyl-carrier-protein] synthase II: APT59_15830, APT59_19075.
Step 14: 3-Oxodecanoyl-[acp] <=> (3R)-3-Hydroxydecanoyl-[acyl-carrier protein]. (3R)-3-Hydroxydecanoyl-[acyl-carrier protein] + NADP+ <=> 3-Oxodecanoyl-[acp] + NADPH (R04534, EC 1.1.1.100). Catalysed by 3-oxoacyl-[acyl-carrier protein] reductase: APT59_09340, APT59_10725, APT59_14905, APT59_15365, fabG, APT59_18735.
Step 15: (3R)-3-Hydroxydecanoyl-[acyl-carrier protein] <=> trans-Dec-2-enoyl-[acp]. (3R)-3-Hydroxydecanoyl-[acyl-carrier protein] <=> trans-Dec-2-enoyl-[acp] + H2O (R04535, EC 4.2.1.59). Catalysed by 3-hydroxyacyl-[acyl-carrier protein] dehydratase / trans-2-decenoyl-[acyl-carrier protein] isomerase: APT59_15310; 3-hydroxyacyl-[acyl-carrier-protein] dehydratase: APT59_06175.
Step 16: trans-Dec-2-enoyl-[acp] <=> Decanoyl-[acp]. Decanoyl-[acp] + NAD+ <=> trans-Dec-2-enoyl-[acp] + NADH + H+ (R04961, EC 1.3.1.9). Catalysed by enoyl-[acyl-carrier protein] reductase I: APT59_10940. Alternatively: Decanoyl-[acp] + NADP+ <=> trans-Dec-2-enoyl-[acp] + NADPH + H+ (R04962, EC 1.3.1.10). Catalysed by enoyl-[acyl-carrier protein] reductase I: APT59_10940.
Step 17: Decanoyl-[acp] + Malonyl-[acyl-carrier protein] => 3-Oxododecanoyl-[acp]. Decanoyl-[acp] + Malonyl-[acyl-carrier protein] <=> 3-Oxododecanoyl-[acp] + CO2 + Acyl-carrier protein (R04963, EC 2.3.1.179, 2.3.1.41). Catalysed by 3-oxoacyl-[acyl-carrier-protein] synthase I: APT59_15315, APT59_19060; 3-oxoacyl-[acyl-carrier-protein] synthase II: APT59_15830, APT59_19075.
Step 18: 3-Oxododecanoyl-[acp] <=> (3R)-3-Hydroxydodecanoyl-[acyl-carrier protein]. (3R)-3-Hydroxydodecanoyl-[acyl-carrier protein] + NADP+ <=> 3-Oxododecanoyl-[acp] + NADPH + H+ (R04964, EC 1.1.1.100). Catalysed by 3-oxoacyl-[acyl-carrier protein] reductase: APT59_09340, APT59_10725, APT59_14905, APT59_15365, fabG, APT59_18735.
Step 19: (3R)-3-Hydroxydodecanoyl-[acyl-carrier protein] <=> trans-Dodec-2-enoyl-[acp]. (3R)-3-Hydroxydodecanoyl-[acyl-carrier protein] <=> trans-Dodec-2-enoyl-[acp] + H2O (R04965, EC 4.2.1.59). Catalysed by 3-hydroxyacyl-[acyl-carrier protein] dehydratase / trans-2-decenoyl-[acyl-carrier protein] isomerase: APT59_15310; 3-hydroxyacyl-[acyl-carrier-protein] dehydratase: APT59_06175.
Step 20: trans-Dodec-2-enoyl-[acp] <=> Dodecanoyl-[acyl-carrier protein]. Dodecanoyl-[acyl-carrier protein] + NAD+ <=> trans-Dodec-2-enoyl-[acp] + NADH + H+ (R04724, EC 1.3.1.9). Catalysed by enoyl-[acyl-carrier protein] reductase I: APT59_10940. Alternatively: Dodecanoyl-[acyl-carrier protein] + NADP+ <=> trans-Dodec-2-enoyl-[acp] + NADPH + H+ (R04725, EC 1.3.1.10). Catalysed by enoyl-[acyl-carrier protein] reductase I: APT59_10940.
Step 21: Dodecanoyl-[acyl-carrier protein] + Malonyl-[acyl-carrier protein] => 3-Oxotetradecanoyl-[acp]. Dodecanoyl-[acyl-carrier protein] + Malonyl-[acyl-carrier protein] <=> 3-Oxotetradecanoyl-[acp] + CO2 + Acyl-carrier protein (R04726, EC 2.3.1.179, 2.3.1.41). Catalysed by 3-oxoacyl-[acyl-carrier-protein] synthase I: APT59_15315, APT59_19060; 3-oxoacyl-[acyl-carrier-protein] synthase II: APT59_15830, APT59_19075.
Step 22: 3-Oxotetradecanoyl-[acp] <=> (3R)-3-Hydroxytetradecanoyl-[acyl-carrier protein]. (3R)-3-Hydroxytetradecanoyl-[acyl-carrier protein] + NADP+ <=> 3-Oxotetradecanoyl-[acp] + NADPH + H+ (R04566, EC 1.1.1.100). Catalysed by 3-oxoacyl-[acyl-carrier protein] reductase: APT59_09340, APT59_10725, APT59_14905, APT59_15365, fabG, APT59_18735.
Step 23: (3R)-3-Hydroxytetradecanoyl-[acyl-carrier protein] <=> trans-Tetradec-2-enoyl-[acp]. (3R)-3-Hydroxytetradecanoyl-[acyl-carrier protein] <=> trans-Tetradec-2-enoyl-[acp] + H2O (R04568, EC 4.2.1.59). Catalysed by 3-hydroxyacyl-[acyl-carrier protein] dehydratase / trans-2-decenoyl-[acyl-carrier protein] isomerase: APT59_15310; 3-hydroxyacyl-[acyl-carrier-protein] dehydratase: APT59_06175.
Step 24: trans-Tetradec-2-enoyl-[acp] <=> Tetradecanoyl-[acp]. Tetradecanoyl-[acp] + NAD+ <=> trans-Tetradec-2-enoyl-[acp] + NADH + H+ (R04966, EC 1.3.1.9). Catalysed by enoyl-[acyl-carrier protein] reductase I: APT59_10940. Alternatively: Tetradecanoyl-[acp] + NADP+ <=> trans-Tetradec-2-enoyl-[acp] + NADPH + H+ (R04967, EC 1.3.1.10). Catalysed by enoyl-[acyl-carrier protein] reductase I: APT59_10940.
Step 25: Tetradecanoyl-[acp] + Malonyl-[acyl-carrier protein] => 3-Oxohexadecanoyl-[acp]. Tetradecanoyl-[acp] + Malonyl-[acyl-carrier protein] <=> 3-Oxohexadecanoyl-[acp] + CO2 + Acyl-carrier protein (R04968, EC 2.3.1.179, 2.3.1.41). Catalysed by 3-oxoacyl-[acyl-carrier-protein] synthase I: APT59_15315, APT59_19060; 3-oxoacyl-[acyl-carrier-protein] synthase II: APT59_15830, APT59_19075.
Step 26: 3-Oxohexadecanoyl-[acp] <=> (3R)-3-Hydroxypalmitoyl-[acyl-carrier protein]. (3R)-3-Hydroxypalmitoyl-[acyl-carrier protein] + NADP+ <=> 3-Oxohexadecanoyl-[acp] + NADPH + H+ (R04543, EC 1.1.1.100). Catalysed by 3-oxoacyl-[acyl-carrier protein] reductase: APT59_09340, APT59_10725, APT59_14905, APT59_15365, fabG, APT59_18735.
Step 27: (3R)-3-Hydroxypalmitoyl-[acyl-carrier protein] <=> trans-Hexadec-2-enoyl-[acp]. (3R)-3-Hydroxypalmitoyl-[acyl-carrier protein] <=> trans-Hexadec-2-enoyl-[acp] + H2O (R04544, EC 4.2.1.59). Catalysed by 3-hydroxyacyl-[acyl-carrier protein] dehydratase / trans-2-decenoyl-[acyl-carrier protein] isomerase: APT59_15310; 3-hydroxyacyl-[acyl-carrier-protein] dehydratase: APT59_06175.
Step 28: trans-Hexadec-2-enoyl-[acp] <=> Hexadecanoyl-[acp]. Hexadecanoyl-[acp] + NAD+ <=> trans-Hexadec-2-enoyl-[acp] + NADH + H+ (R04969, EC 1.3.1.9). Catalysed by enoyl-[acyl-carrier protein] reductase I: APT59_10940. Alternatively: Hexadecanoyl-[acp] + NADP+ <=> trans-Hexadec-2-enoyl-[acp] + NADPH + H+ (R04970, EC 1.3.1.10). Catalysed by enoyl-[acyl-carrier protein] reductase I: APT59_10940.

[Fatty acid biosynthesis, initiation (module M00082, partly present)]
Step 1: Acetyl-CoA <=> Malonyl-CoA. ATP + Acetyl-CoA + HCO3- <=> ADP + Orthophosphate + Malonyl-CoA (R00742, EC 6.4.1.2). Catalysed by acetyl-CoA carboxylase, biotin carboxylase subunit: APT59_02935, APT59_10820; acetyl-CoA carboxylase carboxyl transferase subunit alpha: APT59_06200; acetyl-CoA carboxylase carboxyl transferase subunit beta: APT59_12695; acetyl-CoA carboxylase biotin carboxyl carrier protein: APT59_02940, APT59_10815.
Step 2: Malonyl-CoA => Malonyl-[acyl-carrier protein]. Malonyl-CoA + Acyl-carrier protein <=> CoA + Malonyl-[acyl-carrier protein] (R01626, EC 2.3.1.39). Catalysed by [acyl-carrier-protein] S-malonyltransferase: APT59_15845.
Step 3: From the substrate of step 1: Acetyl-CoA => Acetyl-[acyl-carrier protein]. Reaction R01624. No gene is listed for this step.
Step 4: Acetyl-[acyl-carrier protein] + Malonyl-[acyl-carrier protein] => Acetoacetyl-[acp]. Reaction R04355 (APT59_15315, APT59_19060, APT59_15830, APT59_19075), as in step 1 of module M00083.

[Further reactions]
Hexadecanoic acid => Palmitoyl-CoA. ATP + Hexadecanoic acid + CoA <=> AMP + Palmitoyl-CoA + Diphosphate (R01280, EC 6.2.1.3). Catalysed by long-chain-fatty-acid---CoA ligase: APT59_08675.
Acyl-[acyl-carrier protein] + Malonyl-[acyl-carrier protein] => 3-Oxoacyl-[acyl-carrier protein]. Acyl-[acyl-carrier protein] + Malonyl-[acyl-carrier protein] <=> 3-Oxoacyl-[acyl-carrier protein] + CO2 + Acyl-carrier protein (R02768, EC 2.3.1.179, 2.3.1.41). Catalysed by 3-oxoacyl-[acyl-carrier-protein] synthase I: APT59_15315, APT59_19060; 3-oxoacyl-[acyl-carrier-protein] synthase II: APT59_15830, APT59_19075.
3-Oxoacyl-[acyl-carrier protein] <=> (3R)-3-Hydroxyacyl-[acyl-carrier protein]. (3R)-3-Hydroxyacyl-[acyl-carrier protein] + NADP+ <=> 3-Oxoacyl-[acyl-carrier protein] + NADPH + H+ (R02767, EC 1.1.1.100). Catalysed by 3-oxoacyl-[acyl-carrier protein] reductase: APT59_09340, APT59_10725, APT59_14905, APT59_15365, fabG, APT59_18735.
(3R)-3-Hydroxyacyl-[acyl-carrier protein] <=> trans-2,3-Dehydroacyl-[acyl-carrier protein]. (3R)-3-Hydroxyacyl-[acyl-carrier protein] <=> trans-2,3-Dehydroacyl-[acyl-carrier protein] + H2O (R10208, EC 4.2.1.59). Catalysed by 3-hydroxyacyl-[acyl-carrier protein] dehydratase / trans-2-decenoyl-[acyl-carrier protein] isomerase: APT59_15310; 3-hydroxyacyl-[acyl-carrier-protein] dehydratase: APT59_06175.
trans-2,3-Dehydroacyl-[acyl-carrier protein] <=> Acyl-[acyl-carrier protein]. Acyl-[acyl-carrier protein] + NAD+ <=> trans-2,3-Dehydroacyl-[acyl-carrier protein] + NADH + H+ (R01403, EC 1.3.1.9). Catalysed by enoyl-[acyl-carrier protein] reductase I: APT59_10940.
trans-2,3-Dehydroacyl-[acyl-carrier protein] <=> Acyl-[acyl-carrier protein]. Acyl-[acyl-carrier protein] + NADP+ <=> trans-2,3-Dehydroacyl-[acyl-carrier protein] + NADPH + H+ (R01404, EC 1.3.1.10). Catalysed by enoyl-[acyl-carrier protein] reductase I: APT59_10940.
Hexadecanoyl-[acp] + Malonyl-[acyl-carrier protein] => 3-Oxostearoyl-[acp]. Hexadecanoyl-[acp] + Malonyl-[acyl-carrier protein] <=> 3-Oxostearoyl-[acp] + Acyl-carrier protein + CO2 (R07762, EC 2.3.1.179, 2.3.1.41). Catalysed by 3-oxoacyl-[acyl-carrier-protein] synthase I: APT59_15315, APT59_19060; 3-oxoacyl-[acyl-carrier-protein] synthase II: APT59_15830, APT59_19075.
3-Oxostearoyl-[acp] <=> (3R)-3-Hydroxyoctadecanoyl-[acyl-carrier protein]. 3-Oxostearoyl-[acp] + NADPH + H+ <=> (3R)-3-Hydroxyoctadecanoyl-[acyl-carrier protein] + NADP+ (R07763, EC 1.1.1.100). Catalysed by 3-oxoacyl-[acyl-carrier protein] reductase: APT59_09340, APT59_10725, APT59_14905, APT59_15365, fabG, APT59_18735.
(3R)-3-Hydroxyoctadecanoyl-[acyl-carrier protein] <=> (2E)-Octadecenoyl-[acp]. (3R)-3-Hydroxyoctadecanoyl-[acyl-carrier protein] <=> (2E)-Octadecenoyl-[acp] + H2O (R07764, EC 2.3.1.-, 4.2.1.-). Catalysed by 3-hydroxyacyl-[acyl-carrier-protein] dehydratase: APT59_06175.
(2E)-Octadecenoyl-[acp] <=> Octadecanoyl-[acyl-carrier protein]. (2E)-Octadecenoyl-[acp] + NADH + H+ <=> Octadecanoyl-[acyl-carrier protein] + NAD+ (R07765, EC 1.3.1.9). Catalysed by enoyl-[acyl-carrier protein] reductase I: APT59_10940.
trans-Dec-2-enoyl-[acp] <=> cis-Dec-3-enoyl-[acp] (R07639, EC 5.3.3.14). Catalysed by 3-hydroxyacyl-[acyl-carrier protein] dehydratase / trans-2-decenoyl-[acyl-carrier protein] isomerase: APT59_15310.
Long-chain fatty acid => Long-chain acyl-CoA. ATP + Long-chain fatty acid + CoA <=> AMP + Diphosphate + Long-chain acyl-CoA (R00390, EC 6.2.1.3). Catalysed by long-chain-fatty-acid---CoA ligase: APT59_08675.

[Other genes on the map]
APT59_15835: acyl carrier protein [K02078]
APT59_19000: acyl carrier protein [K02078]
APT59_19005: acyl carrier protein [K02078]

[Compounds on the reference map, across all species]
Acetyl-CoA; Malonyl-CoA; Palmitoyl-CoA; Acyl-[acyl-carrier protein]; Acyl-carrier protein; Hexadecanoic acid; Malonate; Long-chain fatty acid; 3-Oxoacyl-[acyl-carrier protein]; trans-2,3-Dehydroacyl-[acyl-carrier protein]; (9Z)-Octadecenoic acid; Oleoyl-[acyl-carrier protein]; Malonyl-[acyl-carrier protein]; (3R)-3-Hydroxyacyl-[acyl-carrier protein]; Octadecanoic acid; Decanoic acid; Dodecanoic acid; Long-chain acyl-CoA; Acetyl-[acyl-carrier protein]; Octadecanoyl-[acyl-carrier protein]; cis-Dec-3-enoyl-[acp]; But-2-enoyl-[acyl-carrier protein]; (3R)-3-Hydroxybutanoyl-[acyl-carrier protein]; (3R)-3-Hydroxydecanoyl-[acyl-carrier protein]; (3R)-3-Hydroxyoctanoyl-[acyl-carrier protein]; (3R)-3-Hydroxypalmitoyl-[acyl-carrier protein]; (3R)-3-Hydroxytetradecanoyl-[acyl-carrier protein]; Dodecanoyl-[acyl-carrier protein]; Acetoacetyl-[acp]; Butyryl-[acp]; 3-Oxohexanoyl-[acp]; (3R)-3-Hydroxyhexanoyl-[acyl-carrier protein]; trans-Hex-2-enoyl-[acp]; Hexanoyl-[acp]; 3-Oxooctanoyl-[acp]; trans-Oct-2-enoyl-[acp]; Octanoyl-[acp]; 3-Oxodecanoyl-[acp]; trans-Dec-2-enoyl-[acp]; Decanoyl-[acp]; 3-Oxododecanoyl-[acp]; (3R)-3-Hydroxydodecanoyl-[acyl-carrier protein]; trans-Dodec-2-enoyl-[acp]; 3-Oxotetradecanoyl-[acp]; trans-Tetradec-2-enoyl-[acp]; Tetradecanoyl-[acp]; 3-Oxohexadecanoyl-[acp]; trans-Hexadec-2-enoyl-[acp]; Hexadecanoyl-[acp]; Octanoic acid; Tetradecanoic acid; (9Z)-Hexadecenoic acid; 3-Oxostearoyl-[acp]; (3R)-3-Hydroxyoctadecanoyl-[acyl-carrier protein]; (2E)-Octadecenoyl-[acp]; Hexadecenoyl-[acyl-carrier protein]; Long-chain acyl-[acyl-carrier protein]; n-7 Unsaturated acyl-[acyl-carrier protein]

[Modules complete in this genome]
beta-Oxidation, acyl-CoA synthesis (M00086)
Fatty acid biosynthesis, elongation (M00083)

[Related pathways]
Citrate cycle (TCA cycle); Fatty acid degradation; Mycolic acid biosynthesis; beta-Alanine metabolism; Glycerolipid metabolism; Glycerophospholipid metabolism; Pyruvate metabolism; Lipoic acid metabolism
